One subsystem of AGORA2 Streptococcus parasanguinis ATCC 903, a genome-scale metabolic model of Streptococcus parasanguinis ATCC 903, version 2.01: 5 reactions and 6 genes.

- L-histidine => Ammonium + Urocanate in the cytosol. Histidase (EC 4.3.1.3), encoded by g.3590.peg.822.
- H2O + Urocanate => 4-Imidazolone-5-propanoate in the cytosol. Urocanase (EC 4.2.1.49), encoded by g.3590.peg.725.
- 4-Imidazolone-5-propanoate + H2O => N-Formimidoyl-L-glutamate + H+ in the cytosol. Imidazolonepropionase (EC 3.5.2.7), encoded by g.3590.peg.572.
- N-Formimidoyl-L-glutamate + H2O + H+ => Formamide + L-glutamate in the cytosol. formimidoylglutamase (EC 3.5.3.8), encoded by g.3590.peg.972 or g.3590.peg.540.
- H+ + L-histidine => CO2 + Histamine in the cytosol. Histidine Decarboxylase (EC 4.1.1.22, 4.1.1.28), encoded by g.3590.peg.1441.

Genes: g.3590.peg.972, g.3590.peg.540, g.3590.peg.822, g.3590.peg.1441, g.3590.peg.572, g.3590.peg.725

Subsystem: Histidine metabolism